One subsystem of AGORA2 Staphylococcus aureus M1277, a genome-scale metabolic model of Staphylococcus aureus M1277, version 2.01: 8 reactions and 5 genes.

- Glyceraldehyde 3-phosphate + H+ + Pyruvate -> CO2 + 1-deoxy-D-xylulose 5-phosphate in the cytosol. 1-deoxy-D-xylulose 5-phosphate synthase (EC 4.1.3.37), no gene assigned.
- 2-trans,6-trans,10-trans-geranylgeranyl diphosphate(3-) + Isopentenyl diphosphate -> all-trans-Pentaprenyl diphosphate + Diphosphate in the cytosol. geranylgeranyltranstransferase (EC 2.5.1.81), encoded by U7K_RS08650 or U7K_RS08660.
- Isopentenyl diphosphate + all-trans-Pentaprenyl diphosphate -> all-trans-Hexaprenyl diphosphate + Diphosphate in the cytosol. trans-pentaprenyltranstransferase (EC 2.5.1.90), encoded by U7K_RS08650 or U7K_RS08660.
- all-trans-Hexaprenyl diphosphate + Isopentenyl diphosphate -> all-trans-Heptaprenyl diphosphate + Diphosphate in the cytosol. trans-hexaprenyltranstransferase (EC 2.5.1.30), encoded by U7K_RS08660 and U7K_RS08650.
- all-trans-Heptaprenyl diphosphate + Isopentenyl diphosphate -> all-trans-Octaprenyl diphosphate + Diphosphate in the cytosol. all-trans-Heptaprenyltransferase (EC 2.5.1.90), no gene assigned.
- 2-C-methyl-D-erythritol 4-phosphate + CTP + H+ -> 4-(cytidine 5-diphospho)-2-C-methyl-D-erythritol + Diphosphate in the cytosol. 2-C-methyl-D-erythritol 4-phosphate cytidylyltransferase (EC 2.7.7.60), encoded by U7K_RS16185 or U7K_RS16205.
- 4-(cytidine 5-diphospho)-2-C-methyl-D-erythritol + ATP -> 2-phospho-4-(cytidine 5-diphospho)-2-C-methyl-D-erythritol + ADP + H+ in the cytosol. 4-(cytidine 5-diphospho)-2-C-methyl-D-erythritol kinase (EC 2.7.1.148), encoded by U7K_RS17245.
- Farnesyl diphosphate + 4 Isopentenyl diphosphate -> all-trans-Heptaprenyl diphosphate + 4 Diphosphate in the cytosol. prenyl transferase (EC 2.5.1.30), no gene assigned.

Subsystem: Terpenoid backbone biosynthesis